AGORA2 Yersinia pseudotuberculosis PB1: Thiamine metabolism
Organism: Yersinia pseudotuberculosis PB1
14 reactions and 26 genes.

reaction | equation | compartment | EC | gene rule | PMID
4-amino-5-hydroxymethyl-2-methylpyrimidine synthetase | 5-amino-1-(5-phospho-D-ribosyl)imidazole + H2O -> 4-Amino-5-hydroxymethyl-2-methylpyrimidine + glycolaldehyde + 0.5 O2 + phosphate | cytosol | - | BZ16_RS19715 | -
hydroxymethylpyrimidine kinase (ATP) | 4-Amino-5-hydroxymethyl-2-methylpyrimidine + ATP -> 4-Amino-2-methyl-5-phosphomethylpyrimidine + ADP + H+ | cytosol | 2.7.1.49 | BZ16_RS11690 | -
phosphomethylpyrimidine kinase | 4-Amino-2-methyl-5-phosphomethylpyrimidine + ATP -> 2-Methyl-4-amino-5-hydroxymethylpyrimidine diphosphate + ADP | cytosol | 2.7.4.7 | 502801.6.3189_18.peg | -
thiamine-phosphate diphosphorylase | 2-Methyl-4-amino-5-hydroxymethylpyrimidine diphosphate + 4-Methyl-5-(2-phosphoethyl)-thiazole + H+ -> Diphosphate + Thiamin monophosphate | cytosol | 2.5.1.3 | BZ16_RS19710 | -
thiamine-phosphate kinase | ATP + Thiamin monophosphate -> ADP + Thiamine diphosphate | cytosol | 2.7.4.16 | BZ16_RS02015 or WP_011191861.1 | -
Thiamine-phosphate diphosphorylase | 2-Methyl-4-amino-5-hydroxymethylpyrimidine diphosphate + 4-Methyl-5-[2-(phosphonooxy)ethyl]-1,3-thiazole-2-carboxylate + 2 H+ <-> CO2 + Diphosphate + Thiamin monophosphate | cytosol | - | 502801.6.322_5.peg | -
4-amino-2-methyl-5-phosphomethylpyrimidine synthetase | 5-amino-1-(5-phospho-D-ribosyl)imidazole + H2O + NAD+ -> 4-Amino-2-methyl-5-phosphomethylpyrimidine + 2 Formate + 3 H+ + NADH | cytosol | - | - | -
4-amino-2-methyl-5-phosphomethylpyrimidine synthetase | 5-amino-1-(5-phospho-D-ribosyl)imidazole + S-Adenosyl-L-methionine -> 4-Amino-2-methyl-5-phosphomethylpyrimidine + carbon monoxide + 5-Deoxyadenosine + Formate + 2 H+ + L-methionine | cytosol | - | 502801.6.323_16.peg | -
tRNA uracil 4-sulfurtransferase | Adenylyl-[ThiS protein] + S-sulfanylcysteine-[IscS protein] + NADPH <-> AMP + HS-[IscS protein] + NADP+ + Thiocarboxy-[ThiS protein] | cytosol | - | 502801.6.1067_15.peg | -
Thiazole synthase | 1-deoxy-D-xylulose 5-phosphate + Iminoglycine + Thiocarboxy-[ThiS protein] <-> 2-[(2R,5Z)-2-Carboxy-4-methylthiazol-5(2H)-ylidene]ethyl phosphate + 2 H2O + H+ + [ThiS protein] | cytosol | - | 502801.6.319.peg | -
thiazole phosphate synthesis | ATP + L-cysteine + 1-deoxy-D-xylulose 5-phosphate + L-tyrosine -> 4-Hydroxy-benzyl alcohol + 4-Methyl-5-(2-phosphoethyl)-thiazole + L-alanine + AMP + CO2 + H2O + H+ + Diphosphate | cytosol | - | unknown gene and (BZ16_RS19700 or WP_002217275.1) and (BZ16_RS19705 or BZ16_RS17170 or BZ16_RS21125 or BZ16_RS06775) and BZ16_RS19695 and unknown gene and (WP_012413461.1 or BZ16_RS07730 or sufS) | -
thiamine kinase | ATP + Thiamin -> ADP + H+ + Thiamin monophosphate | cytosol | 2.7.1.89 | (BZ16_RS09715 or thiK) or WP_012413539.1 | -
thiaminase | H2O + Thiamin -> 4-Amino-5-hydroxymethyl-2-methylpyrimidine + 4-Methyl-5-(2-hydroxyethyl)-thiazole + H+ | cytosol | 3.5.99.2 | BZ16_RS03010 or nagB | -
hydroxyethylthiazole kinase | 4-Methyl-5-(2-hydroxyethyl)-thiazole + ATP -> 4-Methyl-5-(2-phosphoethyl)-thiazole + ADP + H+ | cytosol | 2.7.1.50 | WP_012413949.1 | -